sucrose biosynthesis III in an organism or community that the file does not name
Subsystem of Cecum.out.p_ctg.gfa.seq.fa.len.circular.fa.009 (ParkinsonLab/ChickenGIT_modeling), a genome-scale metabolic model of an organism or community that the file does not name. It holds 4 reactions and 1 gene.

1. D-glucose-6-phosphate aldose-ketose-isomerase (rxn00558_c0), EC 5.3.1.9
   D-glucose-6-phosphate <-> D-fructose-6-phosphate  (cytosol)
   Genes: Cecum_out_p_ctg_gfa_seq_fa_len_circular__1181639_1182943

2. beta-D-Glucose 6-phosphate ketol-isomerase (rxn02380_c0), EC 5.3.1.9
   beta-D-Glucose 6-phosphate <-> D-fructose-6-phosphate  (cytosol)
   Genes: Cecum_out_p_ctg_gfa_seq_fa_len_circular__1181639_1182943

3. alpha-D-Glucose 6-phosphate ketol-isomerase (rxn01977_c0), EC 5.3.1.9
   D-glucose-6-phosphate <-> beta-D-Glucose 6-phosphate  (cytosol)
   Genes: Cecum_out_p_ctg_gfa_seq_fa_len_circular__1181639_1182943

4. alpha-D-Glucose 6-phosphate ketol-isomerase (rxn15364_c0), EC 5.3.1.9
   6-O-phosphonato-alpha-D-glucopyranose <-> 6-O-phosphonato-beta-D-fructofuranose  (cytosol)
   Genes: Cecum_out_p_ctg_gfa_seq_fa_len_circular__1181639_1182943